EMBL GEMs Lactobacillus ingluviei str Autruche 4: Aromatic Compound degradation
Organism: Lactobacillus ingluviei str Autruche 4
4 reactions and 1 gene.
The model file names no subsystems; reactions are grouped by the subsystem or pathway that their identifiers have in BiGG, VMH, KEGG or MetaCyc, so a group may be only a fragment of its pathway.

- CoA + 4 H+ + O-Succinylbenzoyl-CoA <=> Succinyl-CoA + Benzoyl-CoA in the cytosol. Benzoylsuccinyl-CoA thiolase, no gene assigned.
- 4 H+ + Succinyl-CoA + Benzoate <=> Succinate + Benzoyl-CoA in the cytosol. Succinyl:benzoate CoA transferase, no gene assigned.
- NAD+ + Benzyl alcohol <=> H+ + NADH + Benzaldehyde in the cytosol. Benzyl alcohol dehydrogenase (EC 1.1.1.90), encoded by WP_019206711.1.
- H2O + NAD+ + Benzaldehyde => 2 H+ + NADH + Benzoate in the cytosol. Benzaldehyde dehydrogenase (EC 1.2.1.29), no gene assigned.